One subsystem of Generated by homology with MetaCyc database (JunGeng/Microbiota-D3), a genome-scale metabolic model of Parabacteroides merdae ATCC 43184: 4 reactions and 5 genes.

1. glucosamine 6-phosphate isomerase;glucosamine-6-phosphate deaminase, EC 3.5.99.6
   alpha-D-glucosamine 6-phosphate + H2O ⇌ ammonium + beta-D-fructofuranose 6-phosphate  (system)
   Genes: nagB or DY317_RS04895

2. phosphohexose isomerase;phosphoglucose isomerase;glucose-6-phosphate isomerase;Glucose-6-phosphate isomerase;glucose 6-phosphate isomerase, EC 5.3.1.9
   D-glucose-6-phosphate ⇌ beta-D-fructofuranose 6-phosphate  (system)
   Genes: DY317_RS03540

3. glucokinase;alpha-D-glucopyranose 6-kinase;ATP:D-glucose 6-phosphotransferase;hexokinase, EC 2.7.1.1, 2.7.1.2
   ATP + D-Glucose → ADP + D-glucose-6-phosphate + H+  (system)
   Genes: DY317_RS09945

4. UDP-N-acetylglucosamine C4-epimerase;UDP-N-acetylgalactosamine 4-epimerase;UDP-N-acetylglucosamine 4-epimerase;UDP-N-acetylglucosamine 4'-epimerase;UDP-N-acetyl-glucosamine 4-epimerase, EC 5.1.3.7
   UDP-N-acetyl-alpha-D-glucosamine ⇌ UDP-N-acetyl-alpha-D-galactosamine  (system)
   Genes: galE

Genes: nagB, DY317_RS04895, DY317_RS09945, galE, DY317_RS03540

Subsystem: UDP-N-acetyl-D-galactosamine biosynthesis II